Cardiolipin Biosynthesis CL(13:0/i-16:0/20:0/23:0) (SMP0625373)

Organism: Rattus norvegicus
Category: Metabolite Pathway / Metabolic
Propagated by homology from SMP0198081

Description:
Cardiolipin (CL) is an important component of the inner mitochondrial membrane where it constitutes about 20% of the total lipid composition. It is essential for the optimal function of numerous enzymes that are involved in mitochondrial energy metabolism (Wikipedia). Cardiolipin biosynthesis occurs mainly in the mitochondria, but there also exists an alternative synthesis route for CDP-diacylglycerol that takes place in the endoplasmic reticulum. This second route may supplement this pathway. All membrane-localized enzymes are coloured dark green in the image. First, dihydroxyacetone phosphate (or glycerone phosphate) from glycolysis is used by the cytosolic enzyme glycerol-3-phosphate dehydrogenase [NAD(+)] to synthesize sn-glycerol 3-phosphate. Second, the mitochondrial outer membrane enzyme glycerol-3-phosphate acyltransferase esterifies an acyl-group to the sn-1 position of sn-glycerol 3-phosphate to form 1-acyl-sn-glycerol 3-phosphate (lysophosphatidic acid or LPA). Third, the enzyme 1-acyl-sn-glycerol-3-phosphate acyltransferase converts LPA into phosphatidic acid (PA or 1,2-diacyl-sn-glycerol 3-phosphate) by esterifying an acyl-group to the sn-2 position of the glycerol backbone. PA is then transferred to the inner mitochondrial membrane to continue cardiolipin synthesis. Fourth, magnesium-dependent phosphatidate cytidylyltransferase catalyzes the conversion of PA into CDP-diacylglycerol. Fifth, CDP-diacylglycerol--glycerol-3-phosphate 3-phosphatidyltransferase synthesizes phosphatidylglycerophosphate (PGP). Sixth, phosphatidylglycerophosphatase and protein-tyrosine phosphatase dephosphorylates PGP to form phosphatidylglycerol (PG). Last, cardiolipin synthase catalyzes the synthesis of cardiolipin by transferring a phosphatidyl group from a second CDP-diacylglycerol to PG. It requires a divalent metal cation cofactor.

References:
PMID 15057822, PMID 22673903, PMID 15489334, PMID 15632090